# Pyrimidine metabolism - Microbulbifer sp. A4B17
KEGG pathway mii00240
Organism: Microbulbifer sp. A4B17 (Prokaryotes > Bacteria > other Gammaproteobacteria > Microbulbifer)
Derived from the reference map by orthology, which does not show that the pathway is active here.
Class: Metabolism > Nucleotide metabolism

## Pyrimidine ribonucleotide biosynthesis, UMP => UDP/UTP,CDP/CTP (module M00052, complete in this genome)
Step 1: UMP <=> UDP. ATP + UMP <=> ADP + UDP (R00158, EC 2.7.4.22). Catalysed by uridylate kinase: BTJ40_15885.
Step 2: UDP <=> UTP. ATP + UDP <=> ADP + UTP (R00156, EC 2.7.4.6). Catalysed by nucleoside-diphosphate kinase: BTJ40_04605.
Step 3: UTP => CTP. ATP + UTP + Ammonia <=> ADP + Orthophosphate + CTP (R00571, EC 6.3.4.2). Catalysed by CTP synthase: pyrG (BTJ40_06410). Alternatively: ATP + UTP + L-Glutamine + H2O <=> ADP + Orthophosphate + CTP + L-Glutamate (R00573, EC 6.3.4.2). Catalysed by CTP synthase: pyrG.
Step 4: CTP <=> CDP. ATP + CDP <=> ADP + CTP (R00570, EC 2.7.4.6). Catalysed by nucleoside-diphosphate kinase: BTJ40_04605.

## Deoxyribonucleotide biosynthesis, ADP/GDP/CDP/UDP => dATP/dGTP/dCTP/dUTP (module M00053, complete in this genome)
Step 1: ADP => dADP. dADP + Thioredoxin disulfide + H2O <=> Thioredoxin + ADP (R02017, EC 1.17.4.1). Catalysed by ribonucleoside-diphosphate reductase alpha chain: BTJ40_16530; ribonucleoside-diphosphate reductase beta chain: BTJ40_16535.
Step 2: dADP => dATP. ATP + dADP <=> ADP + dATP (R01137, EC 2.7.4.6). Catalysed by nucleoside-diphosphate kinase: BTJ40_04605.
Step 3: New starting compound: GDP => dGDP. dGDP + Thioredoxin disulfide + H2O <=> GDP + Thioredoxin (R02019, EC 1.17.4.1). Catalysed by ribonucleoside-diphosphate reductase alpha chain: BTJ40_16530; ribonucleoside-diphosphate reductase beta chain: BTJ40_16535.
Step 4: dGDP => dGTP. ATP + dGDP <=> ADP + dGTP (R01857, EC 2.7.4.6). Catalysed by nucleoside-diphosphate kinase: BTJ40_04605.
Step 5: New starting compound: CDP => dCDP. dCDP + Thioredoxin disulfide + H2O <=> Thioredoxin + CDP (R02024, EC 1.17.4.1). Catalysed by ribonucleoside-diphosphate reductase alpha chain: BTJ40_16530; ribonucleoside-diphosphate reductase beta chain: BTJ40_16535.
Step 6: dCDP <=> dCTP. ATP + dCDP <=> ADP + dCTP (R02326, EC 2.7.4.6). Catalysed by nucleoside-diphosphate kinase: BTJ40_04605.
Step 7: New starting compound: UDP => dUDP. dUDP + Thioredoxin disulfide + H2O <=> Thioredoxin + UDP (R02018, EC 1.17.4.1). Catalysed by ribonucleoside-diphosphate reductase alpha chain: BTJ40_16530; ribonucleoside-diphosphate reductase beta chain: BTJ40_16535.
Step 8: dUDP <=> dUTP. ATP + dUDP <=> ADP + dUTP (R02331, EC 2.7.4.6). Catalysed by nucleoside-diphosphate kinase: BTJ40_04605.

## De novo pyrimidine biosynthesis, glutamine (+ PRPP) => UMP (module M00051, partly present)
Step 1: L-Glutamine => Carbamoyl phosphate. 2 ATP + L-Glutamine + HCO3- + H2O <=> 2 ADP + Orthophosphate + L-Glutamate + Carbamoyl phosphate (R00575, EC 6.3.5.5). Catalysed by carbamoyl-phosphate synthase large subunit: carB (BTJ40_18395); carbamoyl-phosphate synthase small subunit: BTJ40_18400.
Step 2: Carbamoyl phosphate => N-Carbamoyl-L-aspartate. Carbamoyl phosphate + L-Aspartate <=> Orthophosphate + N-Carbamoyl-L-aspartate (R01397, EC 2.1.3.2). Catalysed by aspartate carbamoyltransferase catalytic subunit: BTJ40_04485.
Step 3: N-Carbamoyl-L-aspartate <=> (S)-Dihydroorotate. (S)-Dihydroorotate + H2O <=> N-Carbamoyl-L-aspartate (R01993, EC 3.5.2.3). Catalysed by dihydroorotase: BTJ40_05420.
Step 4: (S)-Dihydroorotate <=> Orotate. (S)-Dihydroorotate + Quinone <=> Orotate + Hydroquinone (R01868, EC 1.3.5.2). Catalysed by dihydroorotate dehydrogenase: BTJ40_14020.
Step 5: Orotate + 5-Phospho-alpha-D-ribose 1-diphosphate <=> Orotidine 5'-phosphate. Orotidine 5'-phosphate + Diphosphate <=> Orotate + 5-Phospho-alpha-D-ribose 1-diphosphate (R01870, EC 2.4.2.10). Catalysed by orotate phosphoribosyltransferase: BTJ40_21645.
Step 6: Orotidine 5'-phosphate => UMP. Orotidine 5'-phosphate <=> UMP + CO2 (R00965, EC 4.1.1.23). Catalysed by orotidine-5'-phosphate decarboxylase: BTJ40_14970.

## Pyrimidine deoxyribonucleotide biosynthesis, UDP => dTTP (module M00938, partly present)
Step 1: UDP => dUDP. Reaction R02018 (BTJ40_16530, BTJ40_16535), as in step 7 of module M00053.
Step 2: dUDP <=> dUTP. Reaction R02331 (BTJ40_04605), as in step 8 of module M00053.
Step 3: dUTP => dUMP. Reaction R02100. No gene is listed for this step.
Step 4: dUMP => dTMP. dUMP + 5,10-Methylenetetrahydrofolate <=> Dihydrofolate + dTMP (R02101, EC 2.1.1.45). Catalysed by thymidylate synthase: BTJ40_20115.
Step 5: dTMP => dTDP. ATP + dTMP <=> ADP + dTDP (R02094, EC 2.7.4.9). Catalysed by dTMP kinase: BTJ40_13330.
Step 6: dTDP <=> dTTP. ATP + dTDP <=> ADP + dTTP (R02093, EC 2.7.4.6). Catalysed by nucleoside-diphosphate kinase: BTJ40_04605.

## Further reactions
  3-Ureidopropionate => beta-Alanine. 3-Ureidopropionate + H2O <=> beta-Alanine + CO2 + Ammonia (R00905, EC 3.5.1.6). Catalysed by beta-ureidopropionase / N-carbamoyl-L-amino-acid hydrolase: BTJ40_03305.
  (R)-3-Ureidoisobutyrate => (R)-3-Amino-2-methylpropanoate. (R)-3-Ureidoisobutyrate + H2O <=> (R)-3-Amino-2-methylpropanoate + CO2 + Ammonia (R04666, EC 3.5.1.6). Catalysed by beta-ureidopropionase / N-carbamoyl-L-amino-acid hydrolase: BTJ40_03305.
  3-Oxopropanoate => 3-Hydroxypropanoate. 3-Hydroxypropanoate + NADP+ <=> 3-Oxopropanoate + NADPH + H+ (R09289, EC 1.1.1.-). Catalysed by 3-hydroxypropanoate dehydrogenase: BTJ40_14355.
  UMP => Uridine. UMP + H2O <=> Uridine + Orthophosphate (R00963, EC 3.1.3.5). Catalysed by 5'-nucleotidase: BTJ40_13245.
  dUMP => dUDP. ATP + dUMP <=> ADP + dUDP (R02098, EC 2.7.4.9). Catalysed by dTMP kinase: BTJ40_13330.
  dUMP => Deoxyuridine. dUMP + H2O <=> Deoxyuridine + Orthophosphate (R02102, EC 3.1.3.5). Catalysed by 5'-nucleotidase: BTJ40_13245.
  dTMP => Thymidine. dTMP + H2O <=> Thymidine + Orthophosphate (R01569, EC 3.1.3.5). Catalysed by 5'-nucleotidase: BTJ40_13245.
  dTTP => dTMP. dTTP + H2O <=> dTMP + Diphosphate (R11323, EC 3.6.1.9, 3.6.1.-). Catalysed by nucleoside triphosphate diphosphatase: BTJ40_15405; nucleoside triphosphate pyrophosphatase: BTJ40_17165.
  UTP => UMP. UTP + H2O <=> UMP + Diphosphate (R00662, EC 3.6.1.9, 3.6.1.-). Catalysed by nucleoside triphosphate diphosphatase: BTJ40_15405; nucleoside triphosphate pyrophosphatase: BTJ40_17165.
  UTP => dUTP. UTP + Formate <=> dUTP + CO2 + H2O (R11635, EC 1.1.98.6). Catalysed by ribonucleoside-triphosphate reductase (formate): BTJ40_11545.
  CTP => CMP. CTP + H2O <=> CMP + Diphosphate (R00515, EC 3.6.1.9, 3.6.1.-). Catalysed by nucleoside triphosphate diphosphatase: BTJ40_15405; nucleoside triphosphate pyrophosphatase: BTJ40_17165.
  Cytosine => Uracil. Cytosine + H2O <=> Uracil + Ammonia (R00974, EC 3.5.4.1). Catalysed by cytosine/creatinine deaminase: BTJ40_18515.
  CMP => Cytidine. CMP + H2O <=> Cytidine + Orthophosphate (R00511, EC 3.1.3.5). Catalysed by 5'-nucleotidase: BTJ40_13245.
  CMP <=> CDP. ATP + CMP <=> ADP + CDP (R00512, EC 2.7.4.25). Catalysed by CMP/dCMP kinase: BTJ40_14995.
  dCMP => Deoxycytidine. dCMP + H2O <=> Deoxycytidine + Orthophosphate (R01664, EC 3.1.3.5). Catalysed by 5'-nucleotidase: BTJ40_13245.
  dCMP <=> dCDP. ATP + dCMP <=> ADP + dCDP (R01665, EC 2.7.4.25). Catalysed by CMP/dCMP kinase: BTJ40_14995.
  2'-Deoxy-5-hydroxymethylcytidine-5'-diphosphate => 2'-Deoxy-5-hydroxymethylcytidine-5'-triphosphate. 2'-Deoxy-5-hydroxymethylcytidine-5'-diphosphate + ATP <=> 2'-Deoxy-5-hydroxymethylcytidine-5'-triphosphate + ADP (R00139, EC 2.7.4.6). Catalysed by nucleoside-diphosphate kinase: BTJ40_04605.
  dCTP => dUTP. dCTP + H2O <=> dUTP + Ammonia (R02325, EC 3.5.4.13). Catalysed by dCTP deaminase: BTJ40_16795.
  CTP => dCTP. CTP + Formate <=> dCTP + CO2 + H2O (R11636, EC 1.1.98.6). Catalysed by ribonucleoside-triphosphate reductase (formate): BTJ40_11545.
  5-Methylcytosine => Thymine. 5-Methylcytosine + H2O <=> Thymine + Ammonia (R01411, EC 3.5.4.1). Catalysed by cytosine/creatinine deaminase: BTJ40_18515.

## Modules complete in this genome
  Pyrimidine ribonucleotide biosynthesis, UMP => UDP/UTP,CDP/CTP (M00052)
  Deoxyribonucleotide biosynthesis, ADP/GDP/CDP/UDP => dATP/dGTP/dCTP/dUTP (M00053)
